One subsystem of 563192.3 (emmamglass/ProbioticsAndWomensHealth), a genome-scale metabolic model of Bilophila wadsworthia 3_1_6: 3 reactions and 1 gene.
The model file names no subsystems; reactions are grouped by the subsystem or pathway that their identifiers have in BiGG, VMH, KEGG or MetaCyc, so a group may be only a fragment of its pathway.

- Limonene + NADPH + O2 + H+ -> (-)-trans-Carveol + H2O + NADP in the cytosol. (-)-Limonene,NADPH:oxygen oxidoreductase (6-hydroxylating) (EC 1.14.13.48), encoded by ag:AAC25032.
- NADP + (-)-trans-Carveol <-> Carvol + NADPH + H+ in the cytosol. Carveol Dehydrogenase (EC 1.1.1.243), encoded by ag:AAC25032.
- NADPH + O2 + H+ + Limonene -> Perillyl alcohol + H2O + NADP in the cytosol. (-)-Limonene,NADPH:oxygen oxidoreductase (7-hydroxylating) (EC 1.14.13.49), encoded by ag:AAC25032.

Subsystem: Monoterpenoid biosynthesis